Amino sugar and nucleotide sugar metabolism in Enterococcus faecalis
Subsystem of 657310.3 (emmamglass/PATHGENN), a genome-scale metabolic model of Enterococcus faecalis. It holds 14 reactions and 20 genes.
The model file names no subsystems; reactions are grouped by the subsystem or pathway that their identifiers have in BiGG, VMH, KEGG or MetaCyc, so a group may be only a fragment of its pathway.
The model names genes by KEGG entries, such as ene:ENT_17020. These are probably homologs, not this organism's own genes.

reaction | equation | compartment | EC | gene rule | PMID
rxn02285_c: UDP-N-acetylmuramate:NADP+ oxidoreductase | UDP-MurNAc + NADP <-> NADPH + H+ + UDP-N-acetylglucosamine enolpyruvate | cytosol | 1.1.1.158, 1.3.1.98 | ene:ENT_17020 or efl:EF62_2887 | -
rxn02284_c: UDP-N-acetylmuramate:NADP+ oxidoreductase | UDP-MurNAc + NAD <-> NADH + H+ + UDP-N-acetylglucosamine enolpyruvate | cytosol | 1.1.1.158, 1.3.1.98 | ene:ENT_17020 or efl:EF62_2887 | -
rxn15005_c: chitobiose N-acetylglucosaminohydrolase | Chitobiose + H2O <-> 2 N-Acetyl-beta-D-glucosamine | cytosol | 3.2.1.52 | efa:EF0114 or rmg:Rhom172_1941 or rmr:Rmar_0925 | -
rxn15535_c: Protein-N(pai)-phosphohistidine:sugar N(pai)-phosphotransferase | N-Acetyl-beta-D-glucosamine + Protein N-pros-phosphohistidine <-> N-Acetyl-D-glucosamine 6-phosphate + Protein histidine | cytosol | 2.7.1.69 | efa:EF1516 | -
rxn01506_c: N-Acetyl-D-glucosamine 6-phosphate 2-epimerase | N-Acetyl-D-glucosamine 6-phosphate <-> N-Acetylmannosamine 6-phosphate | cytosol | 5.1.3.9 | efs:EFS1_0066 or csn:Cyast_0602 | -
rxn15745_c: N-Acetylmuramate 6-Phosphate Hydro-Lyase (N-Acetyl-D-Glucosamine 6-Phosphate Forming) | 2-acetamido-3-O-[(1R)-1-carboxylatoethyl]-2-deoxy-6-O-phosphonato-beta-D-glucopyranose + H2O <-> D-Lactate + N-Acetyl-D-glucosamine 6-phosphate | cytosol | 4.2.1.126 | efq:DR75_2449 or efa:EF2436 | -
rxn01484_c: N-Acetyl-D-glucosamine-6-phosphate amidohydrolase | H2O + N-Acetyl-D-glucosamine 6-phosphate <-> Acetate + D-Glucosamine phosphate | cytosol | 3.5.1.25 | efs:EFS1_1135 or efd:EFD32_2625 | -
rxn15061_c: D-Glucosamine-6-Phosphate Aminohydrolase (Ketol Isomerizing) | H2O + D-Glucosamine phosphate <-> NH3 + 6-O-phosphonato-beta-D-fructofuranose | cytosol | 3.5.99.6 | bag:Bcoa_0838 or efa:EF0466 | -
rxn32450_c: Phosphoglucosamine Mutase | D-Glucosamine phosphate <-> D-Glucosamine1-phosphate | cytosol | 5.4.2.10 | efi:OG1RF_11696 or efl:EF62_2455 | -
rxn30020_c: Glucosamine-1-Phosphate N-Acetyltransferase | D-Glucosamine1-phosphate + Acetyl-CoA -> CoA + H+ + N-Acetyl-D-glucosamine1-phosphate | cytosol | 2.3.1.157 | efl:EF62_0446 | -
rxn30068_c: Udp-N-Acetylglucosamine Diphosphorylase | N-Acetyl-D-glucosamine1-phosphate + UTP <-> PPi + UDP-N-acetylglucosamine | cytosol | 2.7.7.23 | efl:EF62_0446 | -
rxn00461_c: Phosphoenolpyruvate:Udp-N-Acetyl-D-Glucosamine 1-Carboxyvinyl-Transferase | UDP-N-acetylglucosamine + Phosphoenolpyruvate -> UDP-N-acetylglucosamine enolpyruvate + Phosphate | cytosol | 2.5.1.7 | efa:EF2605 | -
rxn00297_c: UDP-N-acetyl-D-glucosamine 2-epimerase | UDP-N-acetylglucosamine <-> UDP-N-acetyl-D-mannosamine | cytosol | 5.1.3.14 | ene:ENT_26850 | -
rxn15746_c: Protein-N(pai)-phosphohistidine:sugar N(pai)-phosphotransferase | N-Acetylmuramate + Protein N-pros-phosphohistidine <-> Protein histidine + 2-acetamido-3-O-[(1R)-1-carboxylatoethyl]-2-deoxy-6-O-phosphonato-beta-D-glucopyranose | cytosol | 2.7.1.69 | ene:ENT_16510 | -